One subsystem of AGORA2 Brevibacillus brevis NBRC 100599, a genome-scale metabolic model of Brevibacillus brevis NBRC 100599, version 2.01: 5 reactions and 5 genes.

1. 4-Hydroxy-L-threonine synthase, EC 4.2.3.1
   H2O + O-Phospho-4-hydroxy-L-threonine -> 4-Hydroxy-L-threonine + phosphate  (cytosol)
   Genes: g.1051.peg.315

2. Pyridoxine biosynthesis glutamine amidotransferase, EC 2.4.2.-
   Glyceraldehyde 3-phosphate + L-glutamine + D-ribulose 5-phosphate(2-) -> L-glutamate + 3 H2O + H+ + phosphate + Pyridoxal 5-phosphate  (cytosol)
   Genes: g.1051.peg.868 or g.1051.peg.898

3. Pyridoxamine Kinase, EC 2.7.1.35
   ATP + Pyridoxamine -> ADP + H+ + Pyridoxamine 5-phosphate  (cytosol)
   Genes: g.1051.peg.781

4. Pyridoxal Kinase, EC 2.7.1.35
   ATP + Pyridoxal -> ADP + H+ + Pyridoxal 5-phosphate  (cytosol)
   Genes: 358681.3.peg.3893

5. Pyridoxine Kinase, EC 2.7.1.35
   ATP + Pyridoxine -> ADP + H+ + Pyridoxine 5-phosphate  (cytosol)
   Genes: g.1051.peg.781

Genes: g.1051.peg.315, g.1051.peg.868, g.1051.peg.898, g.1051.peg.781, 358681.3.peg.3893

Subsystem: Vitamin B6 metabolism